One subsystem of AGORA2 Streptococcus mutans U2B, a genome-scale metabolic model of Streptococcus mutans U2B, version 2.01: 5 reactions and 9 genes.

1. acetolactate decarboxylase, EC 4.1.1.5
   (S)-2-Acetolactate + H+ → (R)-Acetoin + CO2  (cytosol)
   Genes: SMU101_RS03320 or budA

2. acetoin dehydrogenase complex, EC 2.3.1.190
   (R)-Acetoin + CoA + NAD+ ⇌ Acetaldehyde + Acetyl-CoA + H+ + NADH  (cytosol)
   Genes: SMU101_RS01445 and SMU101_RS01440 and SMU101_RS00930 and SMU101_RS00140

3. R R butanediol dehydrogenase, EC 1.1.1.4
   R R 2 3 Butanediol + NAD+ ⇌ (R)-Acetoin + H+ + NADH  (cytosol)
   Genes: SMU101_RS01160

4. acyl-CoA dehydrogenase (butanoyl-CoA), EC 1.3.8.1
   crotonoyl-CoA(4-) + H+ + NADH ⇌ Butanoyl-CoA + NAD+  (cytosol)
   Genes: SMU101_RS04595

5. succinate-semialdehyde dehydrogenase (NAD), reversible, EC 1.2.1.16, 1.2.1.24
   H2O + NAD+ + Succinic semialdehyde ⇌ 2 H+ + NADH + Succinate  (cytosol)
   Genes: SMU101_RS06545

Genes: SMU101_RS03320, budA, SMU101_RS04595, SMU101_RS01445, SMU101_RS01440, SMU101_RS00930, SMU101_RS00140, SMU101_RS01160, SMU101_RS06545

Subsystem: Butanoate metabolism